Terpenoid backbone biosynthesis - Sphingobium sp. EP60837
KEGG pathway sphb00900
Organism: Sphingobium sp. EP60837 (Prokaryotes > Bacteria > Alphaproteobacteria > Sphingobium)
Derived from the reference map by orthology, which does not show that the pathway is active here.
Class: Metabolism > Metabolism of terpenoids and polyketides

[C5 isoprenoid biosynthesis, non-mevalonate pathway (module M00096, partly present)]
Step 1: D-Glyceraldehyde 3-phosphate + Pyruvate <=> 1-Deoxy-D-xylulose 5-phosphate. Pyruvate + D-Glyceraldehyde 3-phosphate <=> 1-Deoxy-D-xylulose 5-phosphate + CO2 (R05636, EC 2.2.1.7). Catalysed by 1-deoxy-D-xylulose-5-phosphate synthase: EP837_00518.
Step 2: 1-Deoxy-D-xylulose 5-phosphate => 2-C-Methyl-D-erythritol 4-phosphate. 2-C-Methyl-D-erythritol 4-phosphate + NADP+ <=> 1-Deoxy-D-xylulose 5-phosphate + NADPH + H+ (R05688, EC 1.1.1.267). Catalysed by 1-deoxy-D-xylulose-5-phosphate reductoisomerase: EP837_00659.
Step 3: 2-C-Methyl-D-erythritol 4-phosphate => 4-(Cytidine 5'-diphospho)-2-C-methyl-D-erythritol. 2-C-Methyl-D-erythritol 4-phosphate + CTP <=> 4-(Cytidine 5'-diphospho)-2-C-methyl-D-erythritol + Diphosphate (R05633, EC 2.7.7.60). Catalysed by 2-C-methyl-D-erythritol 4-phosphate cytidylyltransferase / 2-C-methyl-D-erythritol 2,4-cyclodiphosphate synthase: ispD (EP837_00225).
Step 4: 4-(Cytidine 5'-diphospho)-2-C-methyl-D-erythritol => 2-Phospho-4-(cytidine 5'-diphospho)-2-C-methyl-D-erythritol. 4-(Cytidine 5'-diphospho)-2-C-methyl-D-erythritol + ATP <=> 2-Phospho-4-(cytidine 5'-diphospho)-2-C-methyl-D-erythritol + ADP (R05634, EC 2.7.1.148). Catalysed by 4-diphosphocytidyl-2-C-methyl-D-erythritol kinase: ispE (EP837_00140).
Step 5: 2-Phospho-4-(cytidine 5'-diphospho)-2-C-methyl-D-erythritol => 2-C-Methyl-D-erythritol 2,4-cyclodiphosphate. 2-Phospho-4-(cytidine 5'-diphospho)-2-C-methyl-D-erythritol <=> 2-C-Methyl-D-erythritol 2,4-cyclodiphosphate + CMP (R05637, EC 4.6.1.12). Catalysed by 2-C-methyl-D-erythritol 4-phosphate cytidylyltransferase / 2-C-methyl-D-erythritol 2,4-cyclodiphosphate synthase: ispD.
Step 6: 2-C-Methyl-D-erythritol 2,4-cyclodiphosphate => 1-Hydroxy-2-methyl-2-butenyl 4-diphosphate. 2-C-Methyl-D-erythritol 2,4-cyclodiphosphate + 2 Reduced ferredoxin <=> 1-Hydroxy-2-methyl-2-butenyl 4-diphosphate + H2O + 2 Oxidized ferredoxin (R08689, EC 1.17.7.1). Catalysed by (E)-4-hydroxy-3-methylbut-2-enyl-diphosphate synthase: gcpE (EP837_01476). Alternatively: 1-Hydroxy-2-methyl-2-butenyl 4-diphosphate + H2O + Oxidized flavodoxin <=> 2-C-Methyl-D-erythritol 2,4-cyclodiphosphate + Reduced flavodoxin (R10859, EC 1.17.7.3). Catalysed by (E)-4-hydroxy-3-methylbut-2-enyl-diphosphate synthase: gcpE.
Step 7: 1-Hydroxy-2-methyl-2-butenyl 4-diphosphate => Isopentenyl diphosphate. 1-Hydroxy-2-methyl-2-butenyl 4-diphosphate + 2 Reduced ferredoxin + 2 H+ <=> Isopentenyl diphosphate + 2 Oxidized ferredoxin + H2O (R05884, EC 1.17.7.4). Catalysed by 4-hydroxy-3-methylbut-2-en-1-yl diphosphate reductase: ispH (EP837_02156).
Step 8: Isopentenyl diphosphate <=> Dimethylallyl diphosphate. Reaction R01123. No gene is listed for this step.

[C10-C20 isoprenoid biosynthesis, bacteria (module M00364, partly present)]
Step 1: Dimethylallyl diphosphate + Isopentenyl diphosphate => Geranyl diphosphate. Dimethylallyl diphosphate + Isopentenyl diphosphate <=> Diphosphate + Geranyl diphosphate (R01658, EC 2.5.1.1). Catalysed by farnesyl diphosphate synthase: ispA (EP837_00635).
Step 2: Geranyl diphosphate + Isopentenyl diphosphate => trans,trans-Farnesyl diphosphate. Geranyl diphosphate + Isopentenyl diphosphate <=> Diphosphate + trans,trans-Farnesyl diphosphate (R02003, EC 2.5.1.10). Catalysed by farnesyl diphosphate synthase: ispA.
Step 3: trans,trans-Farnesyl diphosphate + Isopentenyl diphosphate => Geranylgeranyl diphosphate. Reaction R02061. No gene is listed for this step.

[Further reactions]
  Acetyl-CoA <=> Acetoacetyl-CoA. 2 Acetyl-CoA <=> CoA + Acetoacetyl-CoA (R00238, EC 2.3.1.16, 2.3.1.9). Catalysed by acetyl-CoA C-acetyltransferase: atoB (EP837_00041), EP837_00175, EP837_02561, EP837_02851, EP837_03091, EP837_03314; acetyl-CoA acyltransferase: EP837_03373.
  1-Hydroxy-2-methyl-2-butenyl 4-diphosphate => Dimethylallyl diphosphate. Dimethylallyl diphosphate + 2 Oxidized ferredoxin + H2O <=> 1-Hydroxy-2-methyl-2-butenyl 4-diphosphate + 2 Reduced ferredoxin + 2 H+ (R08210, EC 1.17.7.4). Catalysed by 4-hydroxy-3-methylbut-2-en-1-yl diphosphate reductase: ispH.
  trans,trans-Farnesyl diphosphate => di-trans,poly-cis-Undecaprenyl diphosphate. trans,trans-Farnesyl diphosphate + 8 Isopentenyl diphosphate <=> di-trans,poly-cis-Undecaprenyl diphosphate + 8 Diphosphate (R06447, EC 2.5.1.31). Catalysed by undecaprenyl diphosphate synthase: uppS (EP837_00661).
  trans,trans-Farnesyl diphosphate => all-trans-Octaprenyl diphosphate. trans,trans-Farnesyl diphosphate + 5 Isopentenyl diphosphate <=> all-trans-Octaprenyl diphosphate + 5 Diphosphate (R09248, EC 2.5.1.90). Catalysed by octaprenyl-diphosphate synthase: ispB (EP837_02202).
